Parabacteroides sp. D13 (cgj-tang/MAMBO_MCMC_run): Vitamins and Cofactor Biosynthesis
Organism: Parabacteroides sp. D13
8 reactions and 7 genes.
The model file names no subsystems; reactions are grouped by the subsystem or pathway that their identifiers have in BiGG, VMH, KEGG or MetaCyc, so a group may be only a fragment of its pathway.

reaction | equation | compartment | EC | gene rule | PMID
ADCPS1: adenosylcobinamide-phosphate synthase | adenosyl-cobyric acid + 1-Aminopropan-2-ol + ATP => Adenosyl cobinamide + ADP + H+ + phosphate | cytosol | 6.3.1.10 | 0000000.0.peg.3980 | -
ADCPS2: adenosylcobinamide-phosphate synthase | adenosyl-cobyric acid + D-1-Aminopropan-2-ol O-phosphate + ATP => Adenosyl cobinamide phosphate + ADP + H+ + phosphate | cytosol | 6.3.1.10 | 0000000.0.peg.3980 | -
CPC4MT: precorrin-4 C11-methyltransferase | S-Adenosyl-L-methionine + cobalt-precorrin 4 => S-Adenosyl-L-homocysteine + cobalt-precorrin 5 + H+ | cytosol | 2.1.1.133 | 0000000.0.peg.1798 | -
CPC5MT: precorrin-5 C1-methyltransferase | S-Adenosyl-L-methionine + cobalt-precorrin 5 + H2O => acetaldehyde + S-Adenosyl-L-homocysteine + cobalt-precorrin 6 + H+ | cytosol | 2.1.1.- | 0000000.0.peg.1797 | -
CPC6MT: precorrin-6Y C5,15-methyltransferase (decarboxylating) | 2 S-Adenosyl-L-methionine + cobalt-dihydro-precorrin 6 => 2 S-Adenosyl-L-homocysteine + CO2 + cobalt-precorrin 8 + H+ | cytosol | 2.1.1.132 | 0000000.0.peg.1799 | -
CPC8MM: precorrin-8X methylmutase | cobalt-precorrin 8 <=> Cobyrinate | cytosol | 5.4.1.2 | 0000000.0.peg.1800 | -
CYRDAS: Cob(II)yrinate a,c-diamide synthase (glutamine-hydrolysing) | 2 ATP + Cobyrinate + 2 L-glutamine + H2O => 2 ADP + Cob(II)yrinate a,c diamide + 2 L-glutamate(1-) + H+ + Diphosphate | cytosol | 6.3.1.- | 0000000.0.peg.1526 | -
CYRDAR: cob(II)yrinic acid a,c-diamide reductase | 2 Cob(II)yrinate a,c diamide + NADH => 2 Cob(I)yrinate a,c diamide + H+ + NAD+ | cytosol | 1.16.8.1 | 563193.3.peg.1526 | -

Genes: 0000000.0.peg.3980, 0000000.0.peg.1798, 0000000.0.peg.1797, 0000000.0.peg.1799, 0000000.0.peg.1800, 563193.3.peg.1526, 0000000.0.peg.1526